Glycosphingolipid biosynthesis-ganglio series in Homo sapiens
Subsystem of blankName (saracardoso/Metabolic_Models), a genome-scale metabolic model of Homo sapiens. It holds 32 reactions and 24 genes.

reaction | equation | compartment | EC | gene rule | PMID
MAR00815 | LacCer pool + UDP-N-acetyl-D-galactosamine → GA2 + H+ + UDP | cytosol | 2.4.1.92 | B4GALNT1 | - Closed in the default model.
MAR00816 | GA2 + UDP-galactose → GA1 + H+ + UDP | cytosol | 2.4.1.62 | B3GALT4 | -
MAR00817 | CMP-N-acetylneuraminate + GA1 → CMP + GM1b + H+ | cytosol | 2.4.99.4 | ST3GAL1 or ST3GAL4 or ST3GAL2 | - Closed in the default model.
MAR00822 | CMP-N-acetylneuraminate + GM1b → CMP + GD1c + H+ | cytosol | 2.4.99.- | ST8SIA5 | - Closed in the default model.
MAR00823 | CMP-N-acetylneuraminate + GM1b → CMP + GD1a + H+ | cytosol | 2.4.99.-, 2.4.99.7 | ST6GALNAC5 or ST6GALNAC4 or ST6GALNAC6 or ST6GALNAC3 | - Closed in the default model.
MAR00838 | GD1a + H2O → GM1 + N-acetylneuraminate | cytosol | 3.2.1.18 | NEU2 or NEU3 or NEU4 or NEU1 | - Closed in the default model.
MAR00830 | GM1 + H2O → galactose + GM2 | cytosol | 3.2.1.23 | LCT and GLB1L and GLB1 and TMPPE | - Closed in the default model.
MAR00828 | GM2 + H2O → GM3 + N-acetylgalactosamine | cytosol | 3.2.1.52 | HEXB or HEXD or HEXA | -
MAR00825 | GM3 + H2O → LacCer pool + N-acetylneuraminate | cytosol | 3.2.1.18 | NEU2 or NEU3 or NEU4 or NEU1 | - Closed in the default model.
MAR00824 | CMP-N-acetylneuraminate + LacCer pool → CMP + GM3 + H+ | cytosol | 2.4.99.9 | ST3GAL5 | -
MAR00827 | GM3 + UDP-N-acetyl-D-galactosamine → GM2 + H+ + UDP | cytosol | 2.4.1.92 | B4GALNT1 | -
MAR00829 | GM2 + UDP-galactose → GM1 + H+ + UDP | cytosol | 2.4.1.62 | B3GALT4 | -
MAR00837 | CMP-N-acetylneuraminate + GM1 → CMP + GD1a + H+ | cytosol | 2.4.99.4 | ST3GAL1 or ST3GAL4 or ST3GAL2 | -
MAR00839 | CMP-N-acetylneuraminate + GD1a → CMP + GT1a + H+ | cytosol | 2.4.99.- | ST8SIA5 | - Closed in the default model.
MAR00854 | CMP-N-acetylneuraminate + GT1a → CMP + GQ1b + H+ | cytosol | 2.4.99.8 | ST8SIA1 | -
MAR00847 | GQ1b + H2O → GT1b + N-acetylneuraminate | cytosol | 3.2.1.18 | NEU2 or NEU3 or NEU4 or NEU1 | -
MAR00845 | GT1b + H2O → GD1b + N-acetylneuraminate | cytosol | 3.2.1.18 | NEU2 or NEU3 or NEU4 or NEU1 | -
MAR00844 | CMP-N-acetylneuraminate + GD1b → CMP + GT1b + H+ | cytosol | 2.4.99.4 | ST3GAL1 or ST3GAL4 or ST3GAL2 | - Closed in the default model.
MAR00846 | CMP-N-acetylneuraminate + GT1b → CMP + GQ1b + H+ | cytosol | 2.4.99.- | ST8SIA5 | - Closed in the default model.
MAR00848 | CMP-N-acetylneuraminate + GT1b → CMP + GQ1balpha + H+ | cytosol | 2.4.99.- | ST6GALNAC6 | -
MAR00853 | CMP-N-acetylneuraminate + GD1a → CMP + GT1b + H+ | cytosol | 2.4.99.8 | ST8SIA1 | -
MAR00852 | CMP-N-acetylneuraminate + GM1 → CMP + GD1b + H+ | cytosol | 2.4.99.8 | ST8SIA1 | -
MAR00850 | GM2 + H2O → GA2 + N-acetylneuraminate | cytosol | 3.2.1.18 | NEU2 or NEU3 or NEU4 or NEU1 | - Closed in the default model.
MAR00821 | GA2 + H2O → LacCer pool + N-acetylgalactosamine | cytosol | 3.2.1.52 | HEXB or HEXD or HEXA | -
MAR00849 | CMP-N-acetylneuraminate + GA2 → CMP + GM2 + H+ | cytosol | 2.4.99.9 | ST6GALNAC2 or ST3GAL5 | - Closed in the default model.
MAR00851 | CMP-N-acetylneuraminate + GM2 → CMP + GD2 + H+ | cytosol | 2.4.99.8 | ST8SIA1 | -
MAR00843 | GD2 + UDP-galactose → GD1b + H+ + UDP | cytosol | 2.4.1.62 | B3GALT4 | -
MAR00841 | CMP-N-acetylneuraminate + GM3 → CMP + GD3 + H+ | cytosol | 2.4.99.8 | ST8SIA1 | -
MAR00842 | GD3 + UDP-N-acetyl-D-galactosamine → GD2 + H+ + UDP | cytosol | 2.4.1.92 | B4GALNT1 | - Closed in the default model.
MAR00855 | CMP-N-acetylneuraminate + GD3 → CMP + GT3 + H+ | cytosol | 2.4.99.8, 2.4.99.- | ST8SIA5 or ST8SIA1 | -
MAR00819 | GA1 + H2O → GA2 + galactose | cytosol | 3.2.1.23 | LCT and GLB1L and GLB1 and TMPPE | -
MAR00820 | CMP-N-acetylneuraminate + GA1 → CMP + GM1 + H+ | cytosol | 2.4.99.9 | ST3GAL5 | -

Genes: B4GALNT1, B3GALT4, ST3GAL1, ST3GAL4, ST3GAL2, LCT, GLB1L, GLB1, TMPPE, ST3GAL5, HEXB, HEXD, HEXA, ST8SIA5, ST6GALNAC5, ST6GALNAC4, ST6GALNAC6, ST6GALNAC3, NEU2, NEU3, NEU4, NEU1, ST8SIA1, ST6GALNAC2